bin_026 (David-Lee86/min-com-choc): (5Z)-dodecenoate biosynthesis I
Organism: an organism or community that the file does not name
6 reactions and 8 genes.

reaction | equation | compartment | EC | gene rule | PMID
(3R)-3-hydroxydecanoyl-[acyl-carrier protein] hydro-lyase | a (3R)-3-hydroxydecanoyl-[acp] -> a (2E)-dec-2-enoyl-[acp] + H2O | cytosol | - | (bin_026_contig375_4640_5077_+) or (bin_026_contig311_9002_9340_-) | -
FabM | a (2E)-dec-2-enoyl-[acp] <-> a (3Z)-dec-3-enoyl-[acp] | cytosol | - | bin_026_contig311_9002_9340_- | -
RXN0-2141 | a (3Z)-dec-3-enoyl-[acp] + a malonyl-[acp] + H+ -> a (5Z)-3-oxododec-5-enoyl-[acp] + a soluble [acyl-carrier protein] + CO2 | cytosol | - | (bin_026_contig26_1051_1353_+) or (bin_026_contig26_571_957_+) | -
RXN0-2142 | a (5Z)-3-oxododec-5-enoyl-[acp] + NADPH + H+ -> a (3R,5Z)-3-hydroxydodec-5-enoyl-[acp] + NADP+ | cytosol | - | (bin_026_contig26_2_205_+) or (bin_026_contig371_5278_6024_-) or (bin_026_contig452_3666_4436_+) | -
RXN0-2144 | a (3R,5Z)-3-hydroxydodec-5-enoyl-[acp] -> H2O + a (2E,5Z)-dodeca-3,5-dienoyl-[acp] | cytosol | - | (bin_026_contig375_4640_5077_+) or (bin_026_contig311_9002_9340_-) | -
RXN0-2145 | a (2E,5Z)-dodeca-3,5-dienoyl-[acp] + NADH + H+ -> NAD+ + a (5Z)-dodec-5-enoyl-[acp] | cytosol | - | bin_026_contig307_16525_17313_- | -

Genes: bin_026_contig26_1051_1353_+, bin_026_contig26_571_957_+, bin_026_contig311_9002_9340_-, bin_026_contig375_4640_5077_+, bin_026_contig307_16525_17313_-, bin_026_contig26_2_205_+, bin_026_contig371_5278_6024_-, bin_026_contig452_3666_4436_+